One subsystem of AGORA2 Escherichia coli KTE38, a genome-scale metabolic model of Escherichia coli KTE38, version 2.01: 3 reactions and 7 genes.

- L-cysteate(1-) + H+ → CO2 + Taurine in the cytosol. 3-Sulfoalanine Carboxy-Lyase (EC 4.1.1.15, 4.1.1.29), encoded by WP_000978648.1 or WP_001295380.1.
- L-arginine + Taurine ⇌ Ornithine + Taurocyamine in the cytosol. L-arginine:taurine amidinotransferase, encoded by WG7_RS14645 or WG7_RS04675 or WG7_RS25495 or WG7_RS21285.
- H2O + Hypotaurine + NAD+ ⇌ H+ + NADH + Taurine in the cytosol. Hypotaurine:NAD+ Oxidoreductase, encoded by WP_000160795.1.

Genes: WP_000978648.1, WP_001295380.1, WG7_RS14645, WG7_RS04675, WG7_RS25495, WG7_RS21285, WP_000160795.1

Subsystem: Taurine and hypotaurine metabolism